Cardiolipin Biosynthesis CL(10:0/i-16:0/i-24:0/i-24:0) (SMP0181890, PW183582)

Organism: Homo sapiens
Category: Metabolite Pathway / Metabolic

Description
Cardiolipin (CL) is an important component of the inner mitochondrial membrane where it constitutes about 20% of the total lipid composition. It is essential for the optimal function of numerous enzymes that are involved in mitochondrial energy metabolism (Wikipedia). Cardiolipin biosynthesis occurs mainly in the mitochondria, but there also exists an alternative synthesis route for CDP-diacylglycerol that takes place in the endoplasmic reticulum. This second route may supplement this pathway. All membrane-localized enzymes are coloured dark green in the image. First, dihydroxyacetone phosphate (or glycerone phosphate) from glycolysis is used by the cytosolic enzyme glycerol-3-phosphate dehydrogenase [NAD(+)] to synthesize sn-glycerol 3-phosphate. Second, the mitochondrial outer membrane enzyme glycerol-3-phosphate acyltransferase esterifies an acyl-group to the sn-1 position of sn-glycerol 3-phosphate to form 1-acyl-sn-glycerol 3-phosphate (lysophosphatidic acid or LPA). Third, the enzyme 1-acyl-sn-glycerol-3-phosphate acyltransferase converts LPA into phosphatidic acid (PA or 1,2-diacyl-sn-glycerol 3-phosphate) by esterifying an acyl-group to the sn-2 position of the glycerol backbone. PA is then transferred to the inner mitochondrial membrane to continue cardiolipin synthesis. Fourth, magnesium-dependent phosphatidate cytidylyltransferase catalyzes the conversion of PA into CDP-diacylglycerol. Fifth, CDP-diacylglycerol--glycerol-3-phosphate 3-phosphatidyltransferase synthesizes phosphatidylglycerophosphate (PGP). Sixth, phosphatidylglycerophosphatase and protein-tyrosine phosphatase dephosphorylates PGP to form phosphatidylglycerol (PG). Last, cardiolipin synthase catalyzes the synthesis of cardiolipin by transferring a phosphatidyl group from a second CDP-diacylglycerol to PG. It requires a divalent metal cation cofactor.

Proteins
Glycerol-3-phosphate dehydrogenase [NAD(+)], cytoplasmic (GPD1, P21695); 1-Acyl-sn-glycerol-3-phosphate acyltransferase epsilon (AGPAT5, Q9NUQ2); Phosphatidate cytidylyltransferase 2 (CDS2, O95674); CDP-diacylglycerol--glycerol-3-phosphate 3-phosphatidyltransferase, mitochondrial (PGS1, Q32NB8); Phosphatidylglycerophosphatase and protein-tyrosine phosphatase 1 (PTPMT1, Q8WUK0); Cardiolipin synthase (CRLS1, Q9UJA2); Glycerol-3-phosphate acyltransferase

Genes in the diagram
GPAM

Metabolites
CDP-DG(i-24:0/i-24:0); Coenzyme A; Cytidine monophosphate; Cytidine triphosphate; Decanoyl-CoA; Dihydroxyacetone phosphate; Glycerol 3-phosphate; Hydrogen Ion; Isohexadecanoyl-CoA; LysoPA(10:0/0:0); NAD; NADH; PA(10:0/i-16:0); PG(16:0/16:0); Phosphate; Pyrophosphate; Water

Reactions among these elements
1. Dihydroxyacetone phosphate + NADH => Glycerol 3-phosphate + NAD; catalyst: Glycerol-3-phosphate dehydrogenase [NAD(+)], cytoplasmic (GPD1)
2. Decanoyl-CoA + Glycerol 3-phosphate => Coenzyme A + LysoPA(10:0/0:0); catalyst: Glycerol-3-phosphate acyltransferase (GPAM), glycerol-3-phosphate acyltransferase
3. LysoPA(10:0/0:0) + Isohexadecanoyl-CoA => Coenzyme A + PA(10:0/i-16:0); catalyst: 1-Acyl-sn-glycerol-3-phosphate acyltransferase epsilon

References
PMID 16678169, PMID 21173190, PMID 22409430, PMID 18238778, PMID 16460752, PMID 24549054, PMID 7772607, PMID 14702039, PMID 17974005